Pathway: Aminoacyl-tRNA biosynthesis - Sporosarcina sp. P37
KEGG pathway spop00970
Organism: Sporosarcina sp. P37 (Prokaryotes > Bacteria > Bacilli > Sporosarcina)
The steps and any description are KEGG's general ones. This genome's genes are matched to them by orthology.
Class: Genetic Information Processing > Translation

[Reactions]
* L-Tyrosine => L-Tyrosyl-tRNA(Tyr). ATP + L-Tyrosine + tRNA(Tyr) <=> AMP + Diphosphate + L-Tyrosyl-tRNA(Tyr) (R02918, EC 6.1.1.1). Catalysed by tyrosyl-tRNA synthetase: SporoP37_03125.
* L-Alanine => L-Alanyl-tRNA. ATP + L-Alanine + tRNA(Ala) <=> AMP + Diphosphate + L-Alanyl-tRNA (R03038, EC 6.1.1.7). Catalysed by alanyl-tRNA synthetase: SporoP37_16165.
* L-Arginine => L-Arginyl-tRNA(Arg). ATP + L-Arginine + tRNA(Arg) <=> AMP + Diphosphate + L-Arginyl-tRNA(Arg) (R03646, EC 6.1.1.19). Catalysed by arginyl-tRNA synthetase: SporoP37_11680.
* L-Asparaginyl-tRNA(Asn) => L-Aspartyl-tRNA(Asn). L-Asparaginyl-tRNA(Asn) + L-Glutamate + Orthophosphate + ADP <=> L-Aspartyl-tRNA(Asn) + L-Glutamine + ATP + H2O (R04212, EC 6.3.5.6). Catalysed by aspartyl-tRNA(Asn)/glutamyl-tRNA(Gln) amidotransferase subunit A: gatA (SporoP37_06425); aspartyl-tRNA(Asn)/glutamyl-tRNA(Gln) amidotransferase subunit B: SporoP37_06420; aspartyl-tRNA(Asn)/glutamyl-tRNA(Gln) amidotransferase subunit C: SporoP37_06430.
* L-Cysteine => L-Cysteinyl-tRNA(Cys). ATP + L-Cysteine + tRNA(Cys) <=> AMP + Diphosphate + L-Cysteinyl-tRNA(Cys) (R03650, EC 6.1.1.16). Catalysed by cysteinyl-tRNA synthetase: SporoP37_08445.
* L-Glutamate => L-Glutamyl-tRNA(Gln). ATP + L-Glutamate + tRNA(Gln) <=> AMP + Diphosphate + L-Glutamyl-tRNA(Gln) (R03651, EC 6.1.1.24). Catalysed by nondiscriminating glutamyl-tRNA synthetase: SporoP37_08455.
* Glutaminyl-tRNA => L-Glutamyl-tRNA(Gln). Glutaminyl-tRNA + L-Glutamate + Orthophosphate + ADP <=> L-Glutamyl-tRNA(Gln) + L-Glutamine + ATP + H2O (R03905, EC 6.3.5.7). Catalysed by aspartyl-tRNA(Asn)/glutamyl-tRNA(Gln) amidotransferase subunit A: gatA; aspartyl-tRNA(Asn)/glutamyl-tRNA(Gln) amidotransferase subunit B: SporoP37_06420; aspartyl-tRNA(Asn)/glutamyl-tRNA(Gln) amidotransferase subunit C: SporoP37_06430.
* Glycine => Glycyl-tRNA(Gly). ATP + Glycine + tRNA(Gly) <=> AMP + Diphosphate + Glycyl-tRNA(Gly) (R03654, EC 6.1.1.14). Catalysed by glycyl-tRNA synthetase: SporoP37_16415.
* L-Histidine => L-Histidyl-tRNA(His). ATP + L-Histidine + tRNA(His) <=> AMP + Diphosphate + L-Histidyl-tRNA(His) (R03655, EC 6.1.1.21). Catalysed by histidyl-tRNA synthetase: SporoP37_01665.
* L-Isoleucine => L-Isoleucyl-tRNA(Ile). ATP + L-Isoleucine + tRNA(Ile) <=> AMP + Diphosphate + L-Isoleucyl-tRNA(Ile) (R03656, EC 6.1.1.5). Catalysed by isoleucyl-tRNA synthetase: SporoP37_14275.
* L-Leucine => L-Leucyl-tRNA. ATP + L-Leucine + tRNA(Leu) <=> AMP + Diphosphate + L-Leucyl-tRNA (R03657, EC 6.1.1.4). Catalysed by leucyl-tRNA synthetase: SporoP37_03265.
* L-Lysine => L-Lysyl-tRNA. ATP + L-Lysine + tRNA(Lys) <=> AMP + Diphosphate + L-Lysyl-tRNA (R03658, EC 6.1.1.6). Catalysed by lysyl-tRNA synthetase, class II: SporoP37_10135.
* L-Methionine => L-Methionyl-tRNA. ATP + L-Methionine + tRNA(Met) <=> AMP + Diphosphate + L-Methionyl-tRNA (R03659, EC 6.1.1.10). Catalysed by methionyl-tRNA synthetase: SporoP37_09910.
* L-Methionyl-tRNA + 10-Formyltetrahydrofolate <=> Tetrahydrofolate + N-Formylmethionyl-tRNA (R03940, EC 2.1.2.9). Catalysed by methionyl-tRNA formyltransferase: SporoP37_14370.
* L-Phenylalanine => L-Phenylalanyl-tRNA(Phe). ATP + L-Phenylalanine + tRNA(Phe) <=> AMP + Diphosphate + L-Phenylalanyl-tRNA(Phe) (R03660, EC 6.1.1.20). Catalysed by phenylalanyl-tRNA synthetase alpha chain: SporoP37_02630; phenylalanyl-tRNA synthetase beta chain: SporoP37_02625.
* L-Proline => L-Prolyl-tRNA(Pro). ATP + L-Proline + tRNA(Pro) <=> AMP + Diphosphate + L-Prolyl-tRNA(Pro) (R03661, EC 6.1.1.15). Catalysed by prolyl-tRNA synthetase: SporoP37_10450, SporoP37_14780.
* L-Serine => L-Seryl-tRNA(Ser). ATP + L-Serine + tRNA(Ser) <=> AMP + Diphosphate + L-Seryl-tRNA(Ser) (R03662, EC 6.1.1.11). Catalysed by seryl-tRNA synthetase: SporoP37_09685.
* L-Threonine => L-Threonyl-tRNA(Thr). ATP + L-Threonine + tRNA(Thr) <=> AMP + Diphosphate + L-Threonyl-tRNA(Thr) (R03663, EC 6.1.1.3). Catalysed by threonyl-tRNA synthetase: SporoP37_02850.
* L-Tryptophan => L-Tryptophanyl-tRNA(Trp). ATP + L-Tryptophan + tRNA(Trp) <=> AMP + Diphosphate + L-Tryptophanyl-tRNA(Trp) (R03664, EC 6.1.1.2). Catalysed by tryptophanyl-tRNA synthetase: SporoP37_13485.
* L-Valine => L-Valyl-tRNA(Val). ATP + L-Valine + tRNA(Val) <=> AMP + Diphosphate + L-Valyl-tRNA(Val) (R03665, EC 6.1.1.9). Catalysed by valyl-tRNA synthetase: SporoP37_02245.
* L-Aspartate => L-Aspartyl-tRNA(Asp). tRNA(Asp) + L-Aspartate + ATP <=> L-Aspartyl-tRNA(Asp) + Diphosphate + AMP (R05577, EC 6.1.1.12). Catalysed by aspartyl-tRNA synthetase: SporoP37_01660.
* L-Glutamate => L-Glutamyl-tRNA(Glu). tRNA(Glu) + L-Glutamate + ATP <=> L-Glutamyl-tRNA(Glu) + Diphosphate + AMP (R05578, EC 6.1.1.24). Catalysed by nondiscriminating glutamyl-tRNA synthetase: SporoP37_08455.
* L-Serine => L-Seryl-tRNA(Sec). ATP + L-Serine + tRNA(Sec) <=> AMP + Diphosphate + L-Seryl-tRNA(Sec) (R08218, EC 6.1.1.11). Catalysed by seryl-tRNA synthetase: SporoP37_09685.

[Other genes on the map]
* SporoP37_10195: tRNA-Ala [K14218]
* SporoP37_04335: tRNA-Ala [K14218]
* SporoP37_05705: tRNA-Ala [K14218]
* SporoP37_04280: tRNA-Ala [K14218]
* SporoP37_11495: tRNA-Ala [K14218]
* SporoP37_02360: tRNA-Arg [K14219]
* SporoP37_02390: tRNA-Arg [K14219]
* SporoP37_04290: tRNA-Arg [K14219]
* SporoP37_10185: tRNA-Arg [K14219]
* SporoP37_05325: tRNA-Arg [K14219]
* SporoP37_02505: tRNA-Arg [K14219]
* SporoP37_04235: tRNA-Asn [K14220]
* SporoP37_07965: tRNA-Asn [K14220]
* SporoP37_05690: tRNA-Asn [K14220]
* SporoP37_04255: tRNA-Asp [K14221]
* SporoP37_05665: tRNA-Asp [K14221]
* SporoP37_07450: tRNA-Asp [K14221]
* SporoP37_05620: tRNA-Cys [K14222]
* SporoP37_05630: tRNA-Gln [K14223]
* SporoP37_07485: tRNA-Gln [K14223]
* SporoP37_07945: tRNA-Gln [K14223]
* SporoP37_07955: tRNA-Glu [K14224]
* SporoP37_07490: tRNA-Glu [K14224]
* SporoP37_05680: tRNA-Glu [K14224]
* SporoP37_04225: tRNA-Glu [K14224]
* SporoP37_10175: tRNA-Gly [K14225]
* SporoP37_04245: tRNA-Gly [K14225]
* SporoP37_07470: tRNA-Gly [K14225]
* SporoP37_05625: tRNA-Gly [K14225]
* SporoP37_04300: tRNA-Gly [K14225]
* SporoP37_05635: tRNA-His [K14226]
* SporoP37_05640: tRNA-His [K14226]
* SporoP37_04240: tRNA-Ile [K14227]
* SporoP37_04340: tRNA-Ile [K14227]
* SporoP37_05710: tRNA-Ile [K14227]
* SporoP37_04305: tRNA-Leu [K14228]
* SporoP37_10180: tRNA-Leu [K14228]
* SporoP37_10170: tRNA-Leu [K14228]
* SporoP37_05615: tRNA-Leu [K14228]
* SporoP37_07475: tRNA-Leu [K14228]
* SporoP37_04295: tRNA-Leu [K14228]
* SporoP37_04310: tRNA-Lys [K14229]
* SporoP37_10165: tRNA-Lys [K14229]
* SporoP37_07480: tRNA-Lys [K14229]
* SporoP37_04260: tRNA-Met [K14230]
* SporoP37_04275: tRNA-Met [K14230]
* SporoP37_10065: tRNA-Met [K14230]
* SporoP37_05670: tRNA-Met [K14230]
* SporoP37_04270: tRNA-Met [K14230]
* SporoP37_04250: tRNA-Phe [K14231]
* SporoP37_05660: tRNA-Phe [K14231]
* SporoP37_04285: tRNA-Pro [K14232]
* SporoP37_10190: tRNA-Pro [K14232]
* SporoP37_04230: tRNA-Ser [K14233]
* SporoP37_05685: tRNA-Ser [K14233]
* SporoP37_09725: tRNA-Ser [K14233]
* SporoP37_04265: tRNA-Ser [K14233]
* SporoP37_05655: tRNA-Thr [K14234]
* SporoP37_10160: tRNA-Thr [K14234]
* SporoP37_04315: tRNA-Thr [K14234]
* SporoP37_07960: tRNA-Thr [K14234]
* SporoP37_05645: tRNA-Trp [K14235]
* SporoP37_05650: tRNA-Tyr [K14236]
* SporoP37_07950: tRNA-Tyr [K14236]
* SporoP37_04320: tRNA-Val [K14237]
* SporoP37_10155: tRNA-Val [K14237]
* SporoP37_13630: tRNA-Val [K14237]
* SporoP37_05675: tRNA-Val [K14237]
